Valine, leucine and isoleucine degradation in an organism or community that the file does not name
Subsystem of SRR9274690.asm1 (Gibbons-Lab/2021_microbiome_course_data), a genome-scale metabolic model of an organism or community that the file does not name. It holds 6 reactions and 4 genes.
The model file names no subsystems; reactions are grouped by the subsystem or pathway that their identifiers have in BiGG, VMH, KEGG or MetaCyc, so a group may be only a fragment of its pathway.

1. 3-hydroxyacyl-CoA dehydratase (3-hydroxyisobutyryl-CoA) (mitochondria), EC 4.2.1.17
   2-Methylprop-2-enoyl-CoA + H2O -> (S)-3-Hydroxyisobutyryl-CoA  (cytosol)
   Rhea 31175, 31176; KEGG R04224; MetaNetX MNXR138263

2. Methylcrotonoyl-CoA carboxylase, EC 6.4.1.4
   3-Methylbut-2-enoyl-CoA + ATP + Bicarbonate -> 3-Methylglutaconyl-CoA + ADP + H+ + Phosphate  (cytosol)
   Genes: k141_45_7 or (k141_45_6 and k141_45_7)
   KEGG R04138; MetaNetX MNXR101411

3. Methylglutaconyl-CoA hydratase, EC 4.2.1.18
   3-Methylglutaconyl-CoA + H2O <-> Hydroxymethylglutaryl CoA  (cytosol)
   MetaNetX MNXR101513

4. 2-oxoisovalerate dehydrogenase (acylating; 4-methyl-2-oxopentaoate), EC 1.2.1.25
   4-Methyl-2-oxopentanoate + Coenzyme A + Nicotinamide adenine dinucleotide <-> CO2 + Isovaleryl-CoA + Nicotinamide adenine dinucleotide - reduced  (cytosol)
   Genes: k141_2_18 or k141_70_3
   Rhea 25177, 25178; KEGG R01651; MetaNetX MNXR102172

5. 2-oxoisovalerate dehydrogenase (acylating; 3-methyl-2-oxobutanoate), EC 1.2.1.25
   3-Methyl-2-oxobutanoate + Coenzyme A + Nicotinamide adenine dinucleotide -> CO2 + Isobutyryl-CoA + Nicotinamide adenine dinucleotide - reduced  (cytosol)
   Genes: k141_2_18 or k141_70_3
   Rhea 13997, 13998; KEGG R01210; MetaNetX MNXR102173

6. 2-oxoisovalerate dehydrogenase (acylating; 3-methyl-2-oxopentanoate), EC 1.2.1.25
   (S)-3-Methyl-2-oxopentanoate + Coenzyme A + Nicotinamide adenine dinucleotide -> 2-Methylbutanoyl-CoA + CO2 + Nicotinamide adenine dinucleotide - reduced  (cytosol)
   Genes: k141_2_18 or k141_70_3
   Rhea 30907, 30908; MetaNetX MNXR102174